One subsystem of Saha2011- Genome-scale metabolic network of Zea mays (iRS1563) (LucianaMartins26/DielModels), a genome-scale metabolic model of Zea mays: 22 reactions and 26 genes.
The model file names no subsystems; reactions are grouped by the subsystem or pathway that their identifiers have in BiGG, VMH, KEGG or MetaCyc, so a group may be only a fragment of its pathway.

1. 5'-deoxy-5-fluorocytidine aminohydrolase
   H2O Day + 5'-Deoxy-5-fluorocytidine Day -> NH3 Day + 5'-Deoxy-5-fluorouridine Day  (cytoplasm Day)
   Genes: LOC100285960 or LOC103641779 or (LOC100274706 and LOC103633484 and LOC103627634 and GRMZM2G138041 and GRMZM2G055807) or LOC100382802 or LOC100285891 or LOC103630162 or GRMZM2G467886 or GRMZM2G057394 or LOC100502292 or LOC100281463 or AC194970.5_FG009

2. 5,6-dihydro-5-fluorouracil amidohydrolase
   H2O Day + 5,6-Dihydro-5-fluorouracil Day -> alpha-Fluoro-beta-ureidopropionic acid Day  (cytoplasm Day)
   Genes: LOC100283069

3. alpha-fluoro-beta-ureidopropionic acid amidohydrolase
   H2O Day + alpha-Fluoro-beta-ureidopropionic acid Day -> CO2 Day + NH3 Day + alpha-Fluoro-beta-alanine Day  (cytoplasm Day)
   Genes: LOC100286090

4. 5-fluorouridine monophosphate:diphosphate phospho-alpha-D-ribosyl-transferase
   5-Phospho-alpha-D-ribose 1-diphosphate Day + 5-FU Day -> Diphosphate Day + 5-Fluorouridine monophosphate Day  (cytoplasm Day)
   Genes: LOC100283449

5. ATP:5-fluorodeoxyuridine 5'-phosphotransferase
   ATP Day + 5-Fluorodeoxyuridine Day -> ADP Day + 2 H+ Day + 5-Fluorodeoxyuridine monophosphate Day  (cytoplasm Day)
   Genes: LOC732747

6. 6-thioinosine 5'-monophosphate:diphosphate", 'phospho-D-ribosyltransferase
   5-Phospho-alpha-D-ribose 1-diphosphate Day + 6-Mercaptopurine Day -> Diphosphate Day + 6-Thioinosine-5'-monophosphate Day  (cytoplasm Day)
   Genes: LOC100274341

7. 6-thioinosine 5'-monophosphate:NAD+ oxidoreductase
   H2O Day + NAD+ Day + 6-Thioinosine-5'-monophosphate Day -> NADH Day + H+ Day + 6-Thioxanthine 5'-monophosphate Day  (cytoplasm Day)
   Genes: LOC103635598

8. 6-thioxanthine 5'-monophosphate:L-glutamine amido-ligase", '(AMP-forming)
   H2O Day + ATP Day + L-Glutamine Day + 6-Thioxanthine 5'-monophosphate Day -> Diphosphate Day + AMP Day + L-Glutamate Day + 6-Thioguanosine monophosphate Day  (cytoplasm Day)
   Genes: LOC100280714 or LOC100274137

9. 6-methylthiopurine 5'-monophosphate ribonucleotide:diphosphate", 'phospho-D-ribosyltransferase
   5-Phospho-alpha-D-ribose 1-diphosphate Day + 6-Methylmercaptopurine Day -> Diphosphate Day + 6-Methylthiopurine 5'-monophosphate ribonucleotide Day  (cytoplasm Day)

10. inosine triphosphate pyrophosphatase
   H2O Day + 6-Mercaptopurine ribonucleoside triphosphate Day -> Diphosphate Day + 2 H+ Day + 6-Thioinosine-5'-monophosphate Day  (cytoplasm Day)
   Genes: GRMZM2G169927 and GRMZM2G042572 and LOC100284501

11. 6-thioguanosine monophosphate:diphosphate phospho-D-ribosyltransferase
   5-Phospho-alpha-D-ribose 1-diphosphate Day + Thioguanine Day -> Diphosphate Day + 6-Thioguanosine monophosphate Day  (cytoplasm Day)
   Genes: LOC100280714

12. 5'-deoxy-5-fluorocytidine aminohydrolase
   5'-Deoxy-5-fluorocytidine Night + H2O Night -> 5'-Deoxy-5-fluorouridine Night + NH3 Night  (cytoplasm Night)

13. 5,6-dihydro-5-fluorouracil amidohydrolase
   5,6-Dihydro-5-fluorouracil Night + H2O Night -> alpha-Fluoro-beta-ureidopropionic acid Night  (cytoplasm Night)

14. alpha-fluoro-beta-ureidopropionic acid amidohydrolase
   H2O Night + alpha-Fluoro-beta-ureidopropionic acid Night -> alpha-Fluoro-beta-alanine Night + CO2 Night + NH3 Night  (cytoplasm Night)

15. 5-fluorouridine monophosphate:diphosphate phospho-alpha-D-ribosyl-transferase
   5-FU Night + 5-Phospho-alpha-D-ribose 1-diphosphate Night -> 5-Fluorouridine monophosphate Night + Diphosphate Night  (cytoplasm Night)

16. ATP:5-fluorodeoxyuridine 5'-phosphotransferase
   5-Fluorodeoxyuridine Night + ATP Night -> 5-Fluorodeoxyuridine monophosphate Night + ADP Night + 2 H+ Night  (cytoplasm Night)

17. 6-thioinosine 5'-monophosphate:diphosphate", 'phospho-D-ribosyltransferase
   6-Mercaptopurine Night + 5-Phospho-alpha-D-ribose 1-diphosphate Night -> 6-Thioinosine-5'-monophosphate Night + Diphosphate Night  (cytoplasm Night)

18. 6-thioinosine 5'-monophosphate:NAD+ oxidoreductase
   H2O Night + NAD+ Night + 6-Thioinosine-5'-monophosphate Night -> 6-Thioxanthine 5'-monophosphate Night + NADH Night + H+ Night  (cytoplasm Night)

19. 6-thioxanthine 5'-monophosphate:L-glutamine amido-ligase", '(AMP-forming)
   H2O Night + ATP Night + L-Glutamine Night + 6-Thioxanthine 5'-monophosphate Night -> 6-Thioguanosine monophosphate Night + Diphosphate Night + AMP Night + L-Glutamate Night  (cytoplasm Night)

20. 6-methylthiopurine 5'-monophosphate ribonucleotide:diphosphate", 'phospho-D-ribosyltransferase
   6-Methylmercaptopurine Night + 5-Phospho-alpha-D-ribose 1-diphosphate Night -> 6-Methylthiopurine 5'-monophosphate ribonucleotide Night + Diphosphate Night  (cytoplasm Night)

21. inosine triphosphate pyrophosphatase
   6-Mercaptopurine ribonucleoside triphosphate Night + H2O Night -> Diphosphate Night + 2 H+ Night + 6-Thioinosine-5'-monophosphate Night  (cytoplasm Night)

22. 6-thioguanosine monophosphate:diphosphate phospho-D-ribosyltransferase
   Thioguanine Night + 5-Phospho-alpha-D-ribose 1-diphosphate Night -> Diphosphate Night + 6-Thioguanosine monophosphate Night  (cytoplasm Night)

Subsystem: Drug metabolism - other enzymes